One subsystem of KBase model GCF_000513295.1, a genome-scale metabolic model of Magnetospirillum gryphiswaldense MSR-1 v2: 11 reactions and 7 genes.
The model file names no subsystems; reactions are grouped by the subsystem or pathway that their identifiers have in BiGG, VMH, KEGG or MetaCyc, so a group may be only a fragment of its pathway.

1. ATP:pantothenate 4'-phosphotransferase, EC 2.7.1.33
   ATP + PAN <=> ADP + H+ + 4-phosphopantothenate  (cytosol)
   Genes: MGMSR_RS06370

2. (R)-4'-Phosphopantothenate:L-cysteine ligase, EC 6.3.2.5
   CTP + L-Cysteine + 4-phosphopantothenate => PPi + CMP + 2 H+ + (R)-4'-Phosphopantothenoyl-L-cysteine  (cytosol)
   Genes: MGMSR_RS13960

3. N-[(R)-4'-Phosphopantothenoyl]-L-cysteine carboxy-lyase, EC 4.1.1.36
   H+ + (R)-4'-Phosphopantothenoyl-L-cysteine => CO2 + Phosphopantetheine  (cytosol)
   Genes: MGMSR_RS13960

4. ATP:pantetheine-4'-phosphate adenylyltransferase, EC 2.7.7.3
   ATP + Phosphopantetheine <=> PPi + Dephospho-CoA  (cytosol)
   Genes: MGMSR_RS04855

5. ATP:dephospho-CoA 3'-phosphotransferase, EC 2.7.1.24
   ATP + Dephospho-CoA => ADP + CoA + H+  (cytosol)
   Genes: MGMSR_RS16025

6. (R)-4'-Phosphopantothenate:L-cysteine ligase, EC 6.3.2.5, 6.3.2.51
   ATP + L-Cysteine + 4-phosphopantothenate => PPi + AMP + 2 H+ + (R)-4'-Phosphopantothenoyl-L-cysteine  (cytosol)
   Genes: MGMSR_RS13960

7. (R)-Pantoate:NADP+ 2-oxidoreductase, EC 1.1.1.169
   NADP + Pantoate <=> NADPH + H+ + 2-Dehydropantoate  (cytosol)
   Genes: MGMSR_RS02185

8. 5,10-Methylenetetrahydrofolate:3-methyl-2-oxobutanoate hydroxymethyltransferase, EC 2.1.2.11
   H2O + 3-Methyl-2-oxobutanoate + 5-10-Methylenetetrahydrofolate <=> Tetrahydrofolate + 2-Dehydropantoate  (cytosol)
   Genes: MGMSR_RS14245

9. 2,3-Dihydroxy-3-methylbutanoate:NADP+ oxidoreductase (isomerizing), EC 1.1.1.86
   NADPH + H+ + ALCTT <=> NADP + 2,3-Dihydroxy-isovalerate  (cytosol)
   Genes: MGMSR_RS02185

10. 2,3-Dihydroxy-3-methylbutanoate hydro-lyase, EC 4.2.1.9
   2,3-Dihydroxy-isovalerate => H2O + 3-Methyl-2-oxobutanoate  (cytosol)
   Genes: MGMSR_RS04990

11. CoA:apo-[acyl-carrier-protein] pantetheinephosphotransferase, EC 2.7.8.-, 2.7.8.7
   CoA + apo-ACP => Adenosine 3-5-bisphosphate + ACP  (cytosol)

Genes: MGMSR_RS13960, MGMSR_RS04990, MGMSR_RS16025, MGMSR_RS04855, MGMSR_RS06370, MGMSR_RS02185, MGMSR_RS14245

Subsystem: Pantothenate and CoA biosynthesis